A KEGG organism pathway
Organism: Escherichia coli O157:H7 Xuzhou21 (EHEC) (Prokaryotes > Bacteria > Enterobacteria > Escherichia)
Projected from a reference pathway through KEGG orthologs, so not all of it need apply to this organism.

[Interactions and regulation (reference wiring, genes placed by orthology)]
- CDCO157_2433 [cheA] activates CDCO157_2427 [cheY] and CDCO157_2428 [cheB] by phosphorylation.
- CDCO157_2428 [cheB] activates and inhibits CDCO157_5001 [tsr] group (CDCO157_5001 [tsr], CDCO157_2431 [tar], CDCO157_1871 [trg], CDCO157_2430 [tap]) and CDCO157_3695 [aer] by demethylation.
- CDCO157_3695 [aer] activates the complex of CDCO157_2432 [cheW] + CDCO157_2433 [cheA].
- CDCO157_5001 [tsr] group activates the complex of CDCO157_2432 [cheW] + CDCO157_2433 [cheA].
- CDCO157_2427 [cheY] acts indirectly on the complex of fliN + fliM + fliG.
- The complex of fliN + fliM + fliG acts indirectly on the complex of CDCO157_2435 [motA] + motB/CDCO157_0254 [motB].
- CDCO157_2429 [cheR] activates and inhibits CDCO157_5001 [tsr] group and CDCO157_3695 [aer] by methylation.
- CDCO157_2426 [cheZ] inhibits CDCO157_2427 [cheY] by dephosphorylation.
- fliN inhibits CDCO157_2427 [cheY] by dephosphorylation.
- Maltose activates malE.
- malE activates CDCO157_2431 [tar].
- CDCO157_2431 [tar] activates the complex of CDCO157_2432 [cheW] + CDCO157_2433 [cheA].
- D-Ribose activates CDCO157_4429 [rbsB]/CDCO157_4755 [rbsB].
- CDCO157_4429 [rbsB]/CDCO157_4755 [rbsB] activates CDCO157_1871 [trg].
- CDCO157_1871 [trg] activates the complex of CDCO157_2432 [cheW] + CDCO157_2433 [cheA].
- D-Galactose activates CDCO157_2805 [mglB].
- CDCO157_2805 [mglB] activates CDCO157_1871 [trg].
- Dipeptide activates CDCO157_4162 [dppA].
- CDCO157_4162 [dppA] activates CDCO157_2430 [tap].
- CDCO157_2430 [tap] activates the complex of CDCO157_2432 [cheW] + CDCO157_2433 [cheA].
- Serine activates CDCO157_5001 [tsr].
- CDCO157_5001 [tsr] activates the complex of CDCO157_2432 [cheW] + CDCO157_2433 [cheA].
- L-Aspartate activates CDCO157_2431 [tar].

[Genes]
- CDCO157_5001: methyl-accepting chemotaxis protein I [K05874]
- CDCO157_2431: methyl-accepting chemotaxis protein II [K05875]
- CDCO157_1871: methyl-accepting chemotaxis protein III [K05876]
- CDCO157_2430: methyl-accepting protein IV [K05877]
- CDCO157_3695: aerotaxis sensor receptor [K03776]
- malE (CDCO157_4700): maltose ABC transporter periplasmic protein [K10108]
- CDCO157_4429: D-ribose transporter subunit RbsB [K10439]
- CDCO157_4755: putative carbohydrate binding protein [K10439]
- CDCO157_2805: galactose-binding transport protein [K10540]
- CDCO157_4162: dipeptide transport protein [K12368]
- CDCO157_2433: chemotaxis protein CheA [K03407; EC 2.7.13.3]
- CDCO157_2432: purine-binding chemotaxis protein [K03408]
- CDCO157_2427: chemotaxis regulatory protein CheY [K03413]
- CDCO157_2426: chemotaxis regulator CheZ [K03414]
- CDCO157_2428: chemotaxis-specific methylesterase [K03412; EC 3.1.1.61, 3.5.1.44]
- CDCO157_2429: chemotaxis methyltransferase CheR [K00575; EC 2.1.1.80]
- fliG (CDCO157_2472): flagellar motor switch protein G [K02410]
- fliM (CDCO157_2478): flagellar motor switch protein FliM [K02416]
- fliN (CDCO157_2479): flagellar motor switch protein FliN [K02417]
- CDCO157_2435: flagellar motor protein MotA [K02556]
- CDCO157_0254: hypothetical protein [K02557]
- motB (CDCO157_2434): flagellar motor protein MotB [K02557]

Name of this pathway: Bacterial chemotaxis - Escherichia coli O157:H7 Xuzhou21 (EHEC)
KEGG pathway elx02030
Class: Cellular Processes > Cell motility

Chemotaxis is the process by which cells sense chemical gradients in their environment and then move towards more favorable conditions. In chemotaxis, events at the receptors control autophosphorylation of the CheA histidine kinase, and the phosphohistidine is the substrate for the response regulator CheY, which catalyzes the transfer of the phosphoryl group to a conserved aspartate. The resulting CheY-P can interact with the switch mechanism in the motor. This interaction causes a change in behavior, such as in direction or speed of rotation of flagella.
